Biosynthesis of secondary metabolites - Campylobacter showae (part 2 of 2)
KEGG pathway csho01110
Organism: Campylobacter showae (Prokaryotes > Bacteria > Campylobacterota > Campylobacter)
Genes are placed on KEGG's reference pathway by orthology. The organism may not use every step.

[Further reactions]
* D-Mannose 1-phosphate <=> GDP-mannose. GTP + D-Mannose 1-phosphate <=> Diphosphate + GDP-mannose (R00885, EC 2.7.7.13). Catalysed by mannose-1-phosphate guanylyltransferase: CSHOW_1054.
* Anthraniloyl-CoA <=> 2-Methylquinolin-4-ol. Anthraniloyl-CoA + 2 Malonyl-CoA <=> 2-Methylquinolin-4-ol + 3 CO2 + 3 CoA (R12049, EC 2.3.1.-). Catalysed by acyl carrier protein: CSHOW_1357, CSHOW_1358, acpP (CSHOW_1643).
* Indoleglycerol phosphate <=> Indole. Indoleglycerol phosphate <=> Indole + D-Glyceraldehyde 3-phosphate (R02340, EC 4.2.1.20). Catalysed by tryptophan synthase alpha chain: trpA; tryptophan synthase beta chain: trpB.
* L-Methionine <=> S-Adenosyl-L-methionine. Orthophosphate + Diphosphate + S-Adenosyl-L-methionine <=> ATP + L-Methionine + H2O (R00177, EC 2.5.1.6). Catalysed by S-adenosylmethionine synthetase: metK (CSHOW_1293).
* Chorismate <=> Prephenate (R01715, EC 5.4.99.5). Catalysed by chorismate mutase / prephenate dehydratase: pheA (CSHOW_0267).
* Prephenate <=> Phenylpyruvate. Prephenate <=> Phenylpyruvate + H2O + CO2 (R01373, EC 4.2.1.51). Catalysed by chorismate mutase / prephenate dehydratase: pheA.
* Phenylpyruvate <=> L-Phenylalanine. L-Phenylalanine + 2-Oxoglutarate <=> Phenylpyruvate + L-Glutamate (R00694, EC 2.6.1.1, 2.6.1.9). Catalysed by aspartate aminotransferase: aspB (CSHOW_1006); histidinol-phosphate aminotransferase: hisC.
* L-Arogenate <=> L-Phenylalanine. L-Arogenate <=> L-Phenylalanine + H2O + CO2 (R00691, EC 4.2.1.51). Catalysed by chorismate mutase / prephenate dehydratase: pheA.
* trans,trans-Farnesyl diphosphate <=> di-trans,poly-cis-Undecaprenyl diphosphate. trans,trans-Farnesyl diphosphate + 8 Isopentenyl diphosphate <=> di-trans,poly-cis-Undecaprenyl diphosphate + 8 Diphosphate (R06447, EC 2.5.1.31). Catalysed by undecaprenyl diphosphate synthase: ispU (CSHOW_0880).
* trans,trans-Farnesyl diphosphate <=> all-trans-Octaprenyl diphosphate. trans,trans-Farnesyl diphosphate + 5 Isopentenyl diphosphate <=> all-trans-Octaprenyl diphosphate + 5 Diphosphate (R09248, EC 2.5.1.90). Catalysed by octaprenyl-diphosphate synthase: ispB (CSHOW_1137).
* Acyl-carrier protein + Malonyl-CoA <=> Malonyl-[acyl-carrier protein]. Malonyl-CoA + Acyl-carrier protein <=> CoA + Malonyl-[acyl-carrier protein] (R01626, EC 2.3.1.39). Catalysed by [acyl-carrier-protein] S-malonyltransferase: fabD (CSHOW_0368).
* Acetyl-CoA <=> Malonyl-CoA. ATP + Acetyl-CoA + HCO3- <=> ADP + Orthophosphate + Malonyl-CoA (R00742, EC 6.4.1.2). Catalysed by acetyl-CoA carboxylase, biotin carboxylase subunit: accC (CSHOW_1819); acetyl-CoA carboxylase carboxyl transferase subunit alpha: accA (CSHOW_1641); acetyl-CoA carboxylase carboxyl transferase subunit beta: accD (CSHOW_0377); acetyl-CoA carboxylase biotin carboxyl carrier protein: accB (CSHOW_1820).
* Acetaldehyde <=> Acetate. Acetaldehyde + NAD+ + H2O <=> Acetate + NADH + H+ (R00710, EC 1.2.1.3). Catalysed by aldehyde dehydrogenase (NAD+): aldB (CSHOW_0173).
* Malonyl-CoA <=> Dodecanoyl-[acyl-carrier protein]. Malonyl-CoA + Acetyl-CoA <=> Dodecanoyl-[acyl-carrier protein] (R11671). Catalysed by 3-oxoacyl-[acyl-carrier protein] reductase: CSHOW_1364, fabG (CSHOW_1644); enoyl-[acyl-carrier protein] reductase I: fabI (CSHOW_1589); [acyl-carrier-protein] S-malonyltransferase: fabD.
* L-Aspartate <=> Oxaloacetate. L-Aspartate + 2-Oxoglutarate <=> Oxaloacetate + L-Glutamate (R00355, EC 2.6.1.1). Catalysed by aspartate aminotransferase: aspB.
* Oxaloacetate <=> Phosphoenolpyruvate. ATP + Oxaloacetate <=> ADP + Phosphoenolpyruvate + CO2 (R00341, EC 4.1.1.49). Catalysed by phosphoenolpyruvate carboxykinase (ATP): pckA (CSHOW_0571).
* Pyruvate <=> Phosphoenolpyruvate. ATP + Pyruvate <=> ADP + Phosphoenolpyruvate (R00200, EC 2.7.1.40). Catalysed by pyruvate kinase: pykF (CSHOW_0538).
* Pyruvate <=> Acetyl-CoA. 2 Reduced ferredoxin + Acetyl-CoA + CO2 + 2 H+ <=> 2 Oxidized ferredoxin + Pyruvate + CoA (R01196, EC 1.2.7.1, 1.2.7.11). Catalysed by 2-oxoglutarate/2-oxoacid ferredoxin oxidoreductase subunit alpha: oorA (CSHOW_0945); 2-oxoglutarate/2-oxoacid ferredoxin oxidoreductase subunit beta: oorB (CSHOW_0946); pyruvate-ferredoxin/flavodoxin oxidoreductase: por (CSHOW_1721).
* 4-Coumarate <=> 4-Hydroxystyrene. 4-Coumarate <=> 4-Hydroxystyrene + CO2 (R02952, EC 4.1.1.102). Catalysed by flavin prenyltransferase: ubiX.
* L-Tyrosine <=> 3-(4-Hydroxyphenyl)pyruvate. L-Tyrosine + 2-Oxoglutarate <=> 3-(4-Hydroxyphenyl)pyruvate + L-Glutamate (R00734, EC 2.6.1.1, 2.6.1.9). Catalysed by aspartate aminotransferase: aspB; histidinol-phosphate aminotransferase: hisC.
* Dimethylallyl diphosphate <=> tRNA containing 6-isopentenyladenosine. Dimethylallyl diphosphate + tRNA adenine <=> Diphosphate + tRNA containing 6-isopentenyladenosine (R01122, EC 2.5.1.75). Catalysed by tRNA dimethylallyltransferase: miaA (CSHOW_0227).
* Dimethylallyl diphosphate <=> 1-Hydroxy-2-methyl-2-butenyl 4-diphosphate. Dimethylallyl diphosphate + 2 Oxidized ferredoxin + H2O <=> 1-Hydroxy-2-methyl-2-butenyl 4-diphosphate + 2 Reduced ferredoxin + 2 H+ (R08210, EC 1.17.7.4). Catalysed by 4-hydroxy-3-methylbut-2-en-1-yl diphosphate reductase: ispH.
* Chorismate <=> 3-[(1-Carboxyvinyl)oxy]benzoate. Chorismate <=> 3-[(1-Carboxyvinyl)oxy]benzoate + H2O (R10666, EC 4.2.1.151). Catalysed by chorismate dehydratase: mqnA2 (CSHOW_1809).
* 3-[(1-Carboxyvinyl)oxy]benzoate <=> 6-Amino-6-deoxyfutalosine. S-Adenosyl-L-methionine + 3-[(1-Carboxyvinyl)oxy]benzoate + H2O <=> 6-Amino-6-deoxyfutalosine + L-Methionine + HCO3- (R10667, EC 2.5.1.120). Catalysed by aminodeoxyfutalosine synthase: CSHOW_1378.
* 6-Amino-6-deoxyfutalosine <=> Dehypoxanthine futalosine. 6-Amino-6-deoxyfutalosine + H2O <=> Dehypoxanthine futalosine + Adenine (R10668, EC 3.2.2.30). Catalysed by adenosylhomocysteine/aminodeoxyfutalosine nucleosidase: pfs (CSHOW_0369).
* Dehypoxanthine futalosine <=> Cyclic dehypoxanthine futalosine. Dehypoxanthine futalosine + S-Adenosyl-L-methionine <=> Cyclic dehypoxanthine futalosine + 5'-Deoxyadenosine + L-Methionine (R08588, EC 1.21.98.1). Catalysed by cyclic dehypoxanthinyl futalosine synthase: mqnC (CSHOW_0690).
* Cyclic dehypoxanthine futalosine <=> 1,4-Dihydroxy-6-naphthoate. Cyclic dehypoxanthine futalosine <=> 1,4-Dihydroxy-6-naphthoate + Glycerone (R08589, EC 4.1.99.29). Catalysed by 5,8-dihydroxy-2-naphthoate synthase: mqnD (CSHOW_1880).
* 6-Amino-6-deoxyfutalosine <=> Futalosine. 6-Amino-6-deoxyfutalosine + H2O <=> Futalosine + Ammonia (R10695, EC 3.5.4.40). Catalysed by aminodeoxyfutalosine deaminase: CSHOW_0395.
* 2-Oxoglutarate <=> Succinyl-CoA. 2 Reduced ferredoxin + Succinyl-CoA + CO2 + 2 H+ <=> 2 Oxidized ferredoxin + 2-Oxoglutarate + CoA (R01197, EC 1.2.7.11, 1.2.7.3). Catalysed by 2-oxoglutarate/2-oxoacid ferredoxin oxidoreductase subunit alpha: oorA; 2-oxoglutarate/2-oxoacid ferredoxin oxidoreductase subunit beta: oorB; 2-oxoglutarate ferredoxin oxidoreductase subunit delta: oorD (CSHOW_0944); 2-oxoglutarate ferredoxin oxidoreductase subunit gamma: oorC (CSHOW_0947).
* L-Glutamate <=> L-Glutamyl 5-phosphate. ATP + L-Glutamate <=> ADP + L-Glutamyl 5-phosphate (R00239, EC 2.7.2.11). Catalysed by glutamate 5-kinase: proB (CSHOW_0078).
* Uroporphyrinogen I <=> Coproporphyrinogen I. Uroporphyrinogen I <=> Coproporphyrinogen I + 4 CO2 (R04972, EC 4.1.1.37). Catalysed by uroporphyrinogen decarboxylase: hemE.
* 3-Phospho-D-glycerate <=> 3-Phospho-D-glyceroyl phosphate. ATP + 3-Phospho-D-glycerate <=> ADP + 3-Phospho-D-glyceroyl phosphate (R01512, EC 2.7.2.3). Catalysed by phosphoglycerate kinase: pgk (CSHOW_1591).
* 3-Phospho-D-glycerate <=> 3-Phosphonooxypyruvate. 3-Phospho-D-glycerate + NAD+ <=> 3-Phosphonooxypyruvate + NADH + H+ (R01513, EC 1.1.1.95). Catalysed by D-3-phosphoglycerate dehydrogenase / 2-oxoglutarate reductase: serA (CSHOW_0586).
* L-Serine <=> Pyruvate. L-Serine <=> Pyruvate + Ammonia (R00220, EC 4.3.1.19). Catalysed by threonine dehydratase: ilvA (CSHOW_1081).
* L-Serine <=> O-Phospho-L-serine. O-Phospho-L-serine + H2O <=> L-Serine + Orthophosphate (R00582, EC 3.1.3.3). Catalysed by phosphoserine phosphatase: serB (CSHOW_0259).
* O-Phospho-L-serine <=> 3-Phosphonooxypyruvate. O-Phospho-L-serine + 2-Oxoglutarate <=> 3-Phosphonooxypyruvate + L-Glutamate (R04173, EC 2.6.1.52). Catalysed by phosphoserine aminotransferase: serC (CSHOW_0284).
* L-Cystathionine <=> L-Homocysteine. L-Cystathionine + H2O <=> L-Homocysteine + Ammonia + Pyruvate (R01286, EC 4.4.1.13). Catalysed by cysteine-S-conjugate beta-lyase: metC (CSHOW_0088); cysteine-S-conjugate beta-lyase: CSHOW_2007.
* 2-(2'-Methylthio)ethylmalic acid <=> 3-(2'-Methylthio)ethylmalic acid (R08620, EC 4.2.1.170). Catalysed by 3-isopropylmalate/(R)-2-methylmalate dehydratase large subunit: leuC.
* 2-Oxo-5-methylthiopentanoic acid <=> Homomethionine. 2-Oxo-5-methylthiopentanoic acid + L-Amino acid <=> Homomethionine + 2-Oxo acid (R08622, EC 2.6.1.-). Catalysed by branched-chain amino acid aminotransferase: ilvE.
* L-Homocysteine <=> L-Methionine. 5-Methyltetrahydropteroyltri-L-glutamate + L-Homocysteine <=> Tetrahydropteroyltri-L-glutamate + L-Methionine (R04405, EC 2.1.1.14). Catalysed by 5-methyltetrahydropteroyltriglutamate--homocysteine methyltransferase: metE (CSHOW_0062).
* D-Glycerate <=> 2-Phospho-D-glycerate. D-Glycerate + ATP <=> 2-Phospho-D-glycerate + ADP (R08572, EC 2.7.1.165). Catalysed by glycerate 2-kinase: garK (CSHOW_0241).
* 2-Phospho-D-glycerate <=> Phosphoenolpyruvate. 2-Phospho-D-glycerate <=> Phosphoenolpyruvate + H2O (R00658, EC 4.2.1.11). Catalysed by enolase 1/2/3: eno (CSHOW_1877).
* 2-Phospho-D-glycerate <=> 3-Phospho-D-glycerate (R01518, EC 5.4.2.12). Catalysed by 2,3-bisphosphoglycerate-independent phosphoglycerate mutase: pgm (CSHOW_1645).
* Ammonia <=> L-Glutamine. L-Glutamine + H2O <=> L-Glutamate + Ammonia (R00256, EC 3.5.1.2, 6.3.5.5). Catalysed by carbamoyl-phosphate synthase large subunit: carB; carbamoyl-phosphate synthase small subunit: carA; phosphoribosylformylglycinamidine synthase subunit PurQ / glutaminase: purQ (CSHOW_0989).
* L-Proline <=> (S)-1-Pyrroline-5-carboxylate. L-Proline + NAD+ <=> (S)-1-Pyrroline-5-carboxylate + NADH + H+ (R01248, EC 1.5.1.2). Catalysed by pyrroline-5-carboxylate reductase: proC (CSHOW_0083).
* L-Proline <=> (S)-1-Pyrroline-5-carboxylate. L-Proline + NADP+ <=> (S)-1-Pyrroline-5-carboxylate + NADPH + H+ (R01251, EC 1.5.1.2). Catalysed by pyrroline-5-carboxylate reductase: proC.
* Links D-Glyceraldehyde and D-Glycerate. D-Glyceraldehyde + NAD+ + H2O <=> D-Glycerate + NADH + H+ (R01752, EC 1.2.1.3). Catalysed by aldehyde dehydrogenase (NAD+): aldB.
* CDP-diacylglycerol <=> Phosphatidylserine. CDP-diacylglycerol + L-Serine <=> CMP + Phosphatidylserine (R01800, EC 2.7.8.8). Catalysed by CDP-diacylglycerol---serine O-phosphatidyltransferase: pssA (CSHOW_1505).
* Phosphatidylserine <=> Phosphatidylethanolamine. Phosphatidylserine <=> Phosphatidylethanolamine + CO2 (R02055, EC 4.1.1.65). Catalysed by phosphatidylserine decarboxylase: psd (CSHOW_0661), CSHOW_1506.
* Phosphatidate <=> CDP-diacylglycerol. CTP + Phosphatidate <=> Diphosphate + CDP-diacylglycerol (R01799, EC 2.7.7.41). Catalysed by phosphatidate cytidylyltransferase: cdsA (CSHOW_1866), CSHOW_1892.
* Phosphatidate <=> 1-Acyl-sn-glycerol 3-phosphate. Phosphatidate + CoA <=> 1-Acyl-sn-glycerol 3-phosphate + Acyl-CoA (R02241, EC 2.3.1.51). Catalysed by 1-acyl-sn-glycerol-3-phosphate acyltransferase: plsC (CSHOW_0987).
* 1,2-Diacyl-sn-glycerol <=> Phosphatidate. ATP + 1,2-Diacyl-sn-glycerol <=> ADP + Phosphatidate (R02240, EC 2.7.1.107). Catalysed by diacylglycerol kinase (ATP): dgkA (CSHOW_1686).
* Phosphatidylcholine <=> (9Z,12Z,15Z)-Octadecatrienoic acid. Phosphatidylcholine + H2O <=> 1-Acyl-sn-glycero-3-phosphocholine + (9Z,12Z,15Z)-Octadecatrienoic acid (R07859, EC 3.1.1.4). Catalysed by phospholipase A1/A2: pldA (CSHOW_0246).
* Phosphatidylcholine <=> (9Z,12Z,15Z)-Octadecatrienoic acid. Phosphatidylcholine + H2O <=> 2-Acyl-sn-glycero-3-phosphocholine + (9Z,12Z,15Z)-Octadecatrienoic acid (R07860, EC 3.1.1.32). Catalysed by phospholipase A1/A2: pldA.
* ADP <=> ATP. ATP + NDP <=> ADP + Nucleoside triphosphate (R00331, EC 2.7.4.6). Catalysed by nucleoside-diphosphate kinase: ndk (CSHOW_0292).
* L-Glutamate 5-semialdehyde <=> L-Glutamyl 5-phosphate. L-Glutamate 5-semialdehyde + Orthophosphate + NADP+ <=> L-Glutamyl 5-phosphate + NADPH + H+ (R03313, EC 1.2.1.41). Catalysed by glutamate-5-semialdehyde dehydrogenase: proA (CSHOW_0081).
* sn-Glycerol 3-phosphate <=> Glycerone phosphate. sn-Glycerol 3-phosphate + NAD+ <=> Glycerone phosphate + NADH + H+ (R00842, EC 1.1.1.94). Catalysed by glycerol-3-phosphate dehydrogenase (NAD(P)+): gpsA (CSHOW_1104).
* sn-Glycerol 3-phosphate <=> Glycerone phosphate. sn-Glycerol 3-phosphate + NADP+ <=> Glycerone phosphate + NADPH + H+ (R00844, EC 1.1.1.94). Catalysed by glycerol-3-phosphate dehydrogenase (NAD(P)+): gpsA.
* sn-Glycerol 3-phosphate <=> 1-Acyl-sn-glycerol 3-phosphate. Acyl phosphate + sn-Glycerol 3-phosphate <=> 1-Acyl-sn-glycerol 3-phosphate + Orthophosphate (R12241, EC 2.3.1.275). Catalysed by acyl phosphate:glycerol-3-phosphate acyltransferase: plsY (CSHOW_0297).
* D-Ribulose 5-phosphate <=> D-Xylulose 5-phosphate (R01529, EC 5.1.3.1). Catalysed by ribulose-phosphate 3-epimerase: rpe (CSHOW_1273).
* 2-Polyprenyl-6-methoxy-1,4-benzoquinone <=> 2-Polyprenyl-3-methyl-6-methoxy-1,4-benzoquinone. 2-Polyprenyl-6-methoxy-1,4-benzoquinone + S-Adenosyl-L-methionine <=> 2-Polyprenyl-3-methyl-6-methoxy-1,4-benzoquinone + S-Adenosyl-L-homocysteine (R08774). Catalysed by demethylmenaquinone methyltransferase / 2-methoxy-6-polyprenyl-1,4-benzoquinol methylase: ubiE.
* D-Fructose 1,6-bisphosphate <=> Glycerone phosphate + D-Glyceraldehyde 3-phosphate (R01068, EC 4.1.2.13). Catalysed by fructose-bisphosphate aldolase, class II: fbaA (CSHOW_1215).
* D-Glyceraldehyde 3-phosphate <=> Glycerone phosphate (R01015, EC 5.3.1.1). Catalysed by triosephosphate isomerase (TIM): tpiA (CSHOW_1590).
* D-Glyceraldehyde 3-phosphate <=> 3-Phospho-D-glyceroyl phosphate. D-Glyceraldehyde 3-phosphate + Orthophosphate + NAD+ <=> 3-Phospho-D-glyceroyl phosphate + NADH + H+ (R01061, EC 1.2.1.12). Catalysed by glyceraldehyde 3-phosphate dehydrogenase (phosphorylating): gapA (CSHOW_1592).
* D-Glyceraldehyde 3-phosphate + D-Fructose 6-phosphate <=> D-Erythrose 4-phosphate + D-Xylulose 5-phosphate. D-Fructose 6-phosphate + D-Glyceraldehyde 3-phosphate <=> D-Erythrose 4-phosphate + D-Xylulose 5-phosphate (R01067, EC 2.2.1.1). Catalysed by transketolase: tkt (CSHOW_1947).
* D-Glyceraldehyde 3-phosphate + Sedoheptulose 7-phosphate <=> D-Xylulose 5-phosphate + D-Ribose 5-phosphate. Sedoheptulose 7-phosphate + D-Glyceraldehyde 3-phosphate <=> D-Ribose 5-phosphate + D-Xylulose 5-phosphate (R01641, EC 2.2.1.1). Catalysed by transketolase: tkt.
* D-Ribose 5-phosphate <=> 5-Phospho-alpha-D-ribose 1-diphosphate. ATP + D-Ribose 5-phosphate <=> AMP + 5-Phospho-alpha-D-ribose 1-diphosphate (R01049, EC 2.7.6.1). Catalysed by ribose-phosphate pyrophosphokinase: prs (CSHOW_0410).
* D-Ribose 5-phosphate <=> D-Ribulose 5-phosphate (R01056, EC 5.3.1.6). Catalysed by ribose 5-phosphate isomerase B: rpiB (CSHOW_0671).
* D-Glyceraldehyde 3-phosphate + Sedoheptulose 7-phosphate <=> D-Erythrose 4-phosphate + D-Fructose 6-phosphate. Sedoheptulose 7-phosphate + D-Glyceraldehyde 3-phosphate <=> D-Erythrose 4-phosphate + D-Fructose 6-phosphate (R08575, EC 2.2.1.2). Catalysed by transaldolase: tal (CSHOW_0260).
* D-Fructose 6-phosphate <=> D-Fructose 1,6-bisphosphate. D-Fructose 1,6-bisphosphate + H2O <=> D-Fructose 6-phosphate + Orthophosphate (R00762, EC 3.1.3.11). Catalysed by fructose-1,6-bisphosphatase I: fbp (CSHOW_0654).
* Indole <=> L-Tryptophan. L-Serine + Indole <=> L-Tryptophan + H2O (R00674, EC 4.2.1.20). Catalysed by tryptophan synthase alpha chain: trpA; tryptophan synthase beta chain: trpB.
* meso-2,6-Diaminoheptanedioate <=> L-2-Amino-6-oxoheptanedioate. meso-2,6-Diaminoheptanedioate + NADP+ + H2O <=> L-2-Amino-6-oxoheptanedioate + Ammonia + NADPH + H+ (R02755, EC 1.4.1.16). Catalysed by diaminopimelate dehydrogenase: ddh (CSHOW_0916).
* L-Arginine <=> Agmatine. L-Arginine <=> Agmatine + CO2 (R00566, EC 4.1.1.19). Catalysed by arginine decarboxylase: speA (CSHOW_1007).
* Agmatine <=> N-Carbamoylputrescine. Agmatine + H2O <=> N-Carbamoylputrescine + Ammonia (R01416, EC 3.5.3.12). Catalysed by agmatine deiminase: aguA (CSHOW_1227).
* Agmatine <=> N1-[(S)-3-amino-3-carboxypropyl]agmatine. N1-[(S)-3-amino-3-carboxypropyl]agmatine + NADP+ + H2O <=> Agmatine + L-Aspartate 4-semialdehyde + NADPH + H+ (R13291, EC 1.5.1.55). Catalysed by carboxyaminopropylagmatine dehydrogenase: CSHOW_1777.
* N1-[(S)-3-amino-3-carboxypropyl]agmatine <=> N1-(3-Aminopropyl)agmatine. N1-[(S)-3-amino-3-carboxypropyl]agmatine <=> N1-(3-Aminopropyl)agmatine + CO2 (R13284, EC 4.1.1.127). Catalysed by carboxyaminopropylagmatine decarboxylase: nspC (CSHOW_1765).
* Prephenate <=> 3-(4-Hydroxyphenyl)pyruvate. Prephenate + NAD+ <=> 3-(4-Hydroxyphenyl)pyruvate + CO2 + NADH + H+ (R01728, EC 1.3.1.12). Catalysed by prephenate dehydrogenase: tyrA (CSHOW_0386).
* Isocitrate <=> Oxalosuccinate. Isocitrate + NADP+ <=> Oxalosuccinate + NADPH + H+ (R01899, EC 1.1.1.42). Catalysed by isocitrate dehydrogenase: icd (CSHOW_0941).
* Oxalosuccinate <=> 2-Oxoglutarate. Oxalosuccinate <=> 2-Oxoglutarate + CO2 (R00268, EC 1.1.1.42). Catalysed by isocitrate dehydrogenase: icd.
* (S)-Malate <=> Fumarate. (S)-Malate <=> Fumarate + H2O (R01082, EC 4.2.1.2). Catalysed by fumarate hydratase subunit alpha: CSHOW_1912; fumarate hydratase subunit beta: CSHOW_1911; fumarate hydratase, class II: fumC (CSHOW_0920).
* D-Glucose 1-phosphate <=> alpha-D-Glucose 6-phosphate (R00959, EC 5.4.2.2). Catalysed by phosphomannomutase / phosphoglucomutase: CSHOW_1055.
* alpha-D-Glucose 6-phosphate <=> beta-D-Glucose 6-phosphate (R02739, EC 5.3.1.9). Catalysed by glucose-6-phosphate isomerase: pgi (CSHOW_1427).
* alpha-D-Glucose 6-phosphate <=> beta-D-Fructose 6-phosphate (R02740, EC 5.3.1.9). Catalysed by glucose-6-phosphate isomerase: pgi.
* alpha-D-Glucose 6-phosphate <=> D-Fructose 6-phosphate (R13199, EC 5.3.1.9). Catalysed by glucose-6-phosphate isomerase: pgi.
* D-Glucose 1-phosphate <=> D-Glucose 6-phosphate (R08639, EC 5.4.2.2). Catalysed by phosphomannomutase / phosphoglucomutase: CSHOW_1055.
* D-Glucose 6-phosphate <=> D-Fructose 6-phosphate (R00771, EC 5.3.1.9). Catalysed by glucose-6-phosphate isomerase: pgi.
* L-Homoserine <=> O-Succinyl-L-homoserine. Succinyl-CoA + L-Homoserine <=> CoA + O-Succinyl-L-homoserine (R01777, EC 2.3.1.46). Catalysed by homoserine O-acetyltransferase/O-succinyltransferase: metX (CSHOW_0820).
* Succinate <=> Fumarate. Quinone + Succinate <=> Hydroquinone + Fumarate (R02164, EC 1.3.5.1). Catalysed by succinate dehydrogenase flavoprotein subunit: frdA (CSHOW_1472); succinate dehydrogenase iron-sulfur subunit: frdB (CSHOW_1471); succinate dehydrogenase subunit C: frdC (CSHOW_1473).
* L-Threonine <=> 2-Oxobutanoate. L-Threonine <=> 2-Oxobutanoate + Ammonia (R00996, EC 4.3.1.19). Catalysed by threonine dehydratase: ilvA.
* Fe-coproporphyrin III <=> Coproporphyrin III. Fe-coproporphyrin III + 2 H+ <=> Coproporphyrin III + Fe2+ (R11329, EC 4.99.1.9). Catalysed by protoporphyrin/coproporphyrin ferrochelatase: hemH.
* Aminofructose 6-phosphate <=> Iminoerythrose 4-phosphate. Aminofructose 6-phosphate + D-Ribose 5-phosphate <=> Iminoerythrose 4-phosphate + Sedoheptulose 7-phosphate (R06590, EC 2.2.1.1). Catalysed by transketolase: tkt.
* AMP <=> ADP. ATP + AMP <=> 2 ADP (R00127, EC 2.7.4.3). Catalysed by adenylate kinase: adk (CSHOW_0632).
* IMP <=> 1-(5'-Phosphoribosyl)-5-formamido-4-imidazolecarboxamide. IMP + H2O <=> 1-(5'-Phosphoribosyl)-5-formamido-4-imidazolecarboxamide (R01127, EC 3.5.4.10). Catalysed by phosphoribosylaminoimidazolecarboxamide formyltransferase / IMP cyclohydrolase: purH (CSHOW_1176).
* IMP <=> Xanthosine 5'-phosphate. IMP + NAD+ + H2O <=> Xanthosine 5'-phosphate + NADH + H+ (R01130, EC 1.1.1.205). Catalysed by IMP dehydrogenase: guaB (CSHOW_0821).
* Xanthosine 5'-phosphate <=> Xanthine. Xanthosine 5'-phosphate + Diphosphate <=> Xanthine + 5-Phospho-alpha-D-ribose 1-diphosphate (R02142, EC 2.4.2.22). Catalysed by xanthine phosphoribosyltransferase: CSHOW_1376.
* Xanthosine 5'-phosphate <=> Xanthosine. Xanthosine 5'-phosphate + H2O <=> Xanthosine + Orthophosphate (R02719, EC 3.1.3.5). Catalysed by 5'/3'-nucleotidase: surE (CSHOW_0249); 5'-nucleotidase / UDP-sugar diphosphatase: CSHOW_0192.
* L-Asparagine <=> L-Aspartate. L-Asparagine + H2O <=> L-Aspartate + Ammonia (R00485, EC 3.5.1.1). Catalysed by L-asparaginase: ansB (CSHOW_0841).
* Sulfate <=> Adenylyl sulfate. ATP + Sulfate <=> Diphosphate + Adenylyl sulfate (R00529, EC 2.7.7.4). Catalysed by sulfate adenylyltransferase: sat (CSHOW_1396).
* 5-Phosphoribosylamine <=> 5-Phospho-alpha-D-ribose 1-diphosphate. 5-Phosphoribosylamine + Diphosphate + L-Glutamate <=> L-Glutamine + 5-Phospho-alpha-D-ribose 1-diphosphate + H2O (R01072, EC 2.4.2.14). Catalysed by amidophosphoribosyltransferase: purF (CSHOW_0202).
* L-Leucine <=> 4-Methyl-2-oxopentanoate. L-Leucine + 2-Oxoglutarate <=> 4-Methyl-2-oxopentanoate + L-Glutamate (R01090, EC 2.6.1.42). Catalysed by branched-chain amino acid aminotransferase: ilvE.
* Apo-[acyl-carrier protein] <=> Acyl-carrier protein. CoA + Apo-[acyl-carrier protein] <=> Adenosine 3',5'-bisphosphate + Acyl-carrier protein (R01625, EC 2.7.8.7). Catalysed by holo-[acyl-carrier protein] synthase: acpS (CSHOW_1060).
* 5-Phosphoribosylamine <=> 5'-Phosphoribosylglycinamide. ATP + 5-Phosphoribosylamine + Glycine <=> ADP + Orthophosphate + 5'-Phosphoribosylglycinamide (R04144, EC 6.3.4.13). Catalysed by phosphoribosylamine---glycine ligase: purD (CSHOW_0556).
* 5'-Phosphoribosylglycinamide <=> 5'-Phosphoribosyl-N-formylglycinamide. 10-Formyltetrahydrofolate + 5'-Phosphoribosylglycinamide <=> Tetrahydrofolate + 5'-Phosphoribosyl-N-formylglycinamide (R04325, EC 2.1.2.2). Catalysed by phosphoribosylglycinamide formyltransferase 1: purN (CSHOW_0138).
* 5'-Phosphoribosyl-N-formylglycinamide <=> 2-(Formamido)-N1-(5'-phosphoribosyl)acetamidine. ATP + 5'-Phosphoribosyl-N-formylglycinamide + L-Glutamine + H2O <=> ADP + Orthophosphate + 2-(Formamido)-N1-(5'-phosphoribosyl)acetamidine + L-Glutamate (R04463, EC 6.3.5.3). Catalysed by phosphoribosylformylglycinamidine synthase subunit PurS: purS (CSHOW_0990); phosphoribosylformylglycinamidine synthase subunit PurQ / glutaminase: purQ; phosphoribosylformylglycinamidine synthase subunit PurL: purL (CSHOW_1179).
* 2-(Formamido)-N1-(5'-phosphoribosyl)acetamidine <=> Aminoimidazole ribotide. ATP + 2-(Formamido)-N1-(5'-phosphoribosyl)acetamidine <=> ADP + Orthophosphate + Aminoimidazole ribotide (R04208, EC 6.3.3.1). Catalysed by phosphoribosylformylglycinamidine cyclo-ligase: purM (CSHOW_0056).
* 5-Carboxyamino-1-(5-phospho-D-ribosyl)imidazole <=> 1-(5-Phospho-D-ribosyl)-5-amino-4-imidazolecarboxylate (R07405, EC 5.4.99.18). Catalysed by 5-(carboxyamino)imidazole ribonucleotide mutase: purE (CSHOW_0706).
* 1-(5-Phospho-D-ribosyl)-5-amino-4-imidazolecarboxylate <=> 1-(5'-Phosphoribosyl)-5-amino-4-(N-succinocarboxamide)-imidazole. ATP + 1-(5-Phospho-D-ribosyl)-5-amino-4-imidazolecarboxylate + L-Aspartate <=> ADP + Orthophosphate + 1-(5'-Phosphoribosyl)-5-amino-4-(N-succinocarboxamide)-imidazole (R04591, EC 6.3.2.6). Catalysed by phosphoribosylaminoimidazole-succinocarboxamide synthase: purC (CSHOW_0991).
* 1-(5'-Phosphoribosyl)-5-amino-4-(N-succinocarboxamide)-imidazole <=> 1-(5'-Phosphoribosyl)-5-amino-4-imidazolecarboxamide. 1-(5'-Phosphoribosyl)-5-amino-4-(N-succinocarboxamide)-imidazole <=> Fumarate + 1-(5'-Phosphoribosyl)-5-amino-4-imidazolecarboxamide (R04559, EC 4.3.2.2). Catalysed by adenylosuccinate lyase: purB (CSHOW_0013).
* 1-(5'-Phosphoribosyl)-5-amino-4-imidazolecarboxamide <=> 1-(5'-Phosphoribosyl)-5-formamido-4-imidazolecarboxamide. 10-Formyltetrahydrofolate + 1-(5'-Phosphoribosyl)-5-amino-4-imidazolecarboxamide <=> Tetrahydrofolate + 1-(5'-Phosphoribosyl)-5-formamido-4-imidazolecarboxamide (R04560, EC 2.1.2.3). Catalysed by phosphoribosylaminoimidazolecarboxamide formyltransferase / IMP cyclohydrolase: purH.
* 2-Octaprenyl-6-methoxy-1,4-benzoquinone <=> 2-Octaprenyl-3-methyl-6-methoxy-1,4-benzoquinone. 2-Octaprenyl-6-methoxy-1,4-benzoquinone + S-Adenosyl-L-methionine <=> 2-Octaprenyl-3-methyl-6-methoxy-1,4-benzoquinone + S-Adenosyl-L-homocysteine (R04990). Catalysed by demethylmenaquinone methyltransferase / 2-methoxy-6-polyprenyl-1,4-benzoquinol methylase: ubiE.
* UDP-glucose <=> D-Glucose 1-phosphate. UTP + D-Glucose 1-phosphate <=> Diphosphate + UDP-glucose (R00289, EC 2.7.7.9). Catalysed by UTP--glucose-1-phosphate uridylyltransferase: galU (CSHOW_1426).

[Other genes on the map]
* plsX (CSHOW_0289): acyl phosphate synthase [K03621; EC 2.3.1.274]
* aguB (CSHOW_1224): N-carbamoylputrescine amidohydrolase [K12251; EC 3.5.1.53]

[Modules complete in this genome]
* Valine/isoleucine biosynthesis, pyruvate => valine / 2-oxobutanoate => isoleucine (M00019)
* Cysteine biosynthesis, serine => cysteine (M00021)
* Shikimate pathway, phosphoenolpyruvate + erythrose-4P => chorismate (M00022)
* Tryptophan biosynthesis, chorismate => tryptophan (M00023)
* Histidine biosynthesis, PRPP => histidine (M00026)
* Threonine biosynthesis, aspartate => homoserine => threonine (M00018)
* Heme biosynthesis, plants and bacteria, glutamate => heme (M00121)
* Leucine biosynthesis, 2-oxoisovalerate => 2-oxoisocaproate (M00432)

[Related pathways]
* Glycolysis / Gluconeogenesis; Citrate cycle (TCA cycle); Pentose phosphate pathway; Ascorbate and aldarate metabolism; Mycolic acid biosynthesis; Ubiquinone and other terpenoid-quinone biosynthesis; Arginine biosynthesis; Purine metabolism; Alanine, aspartate and glutamate metabolism; Glycine, serine and threonine metabolism; Monobactam biosynthesis; Cysteine and methionine metabolism; Valine, leucine and isoleucine degradation; Valine, leucine and isoleucine biosynthesis; Lysine biosynthesis; Carbapenem biosynthesis; Histidine metabolism; Tryptophan metabolism; Phenylalanine, tyrosine and tryptophan biosynthesis; Novobiocin biosynthesis; Cyanoamino acid metabolism; Starch and sucrose metabolism; Glycerophospholipid metabolism; alpha-Linolenic acid metabolism; Glyoxylate and dicarboxylate metabolism; Butanoate metabolism; Riboflavin metabolism; Pantothenate and CoA biosynthesis; Porphyrin metabolism; Terpenoid backbone biosynthesis; Biosynthesis of various plant secondary metabolites
